Cardiolipin Biosynthesis CL(i-12:0/a-21:0/18:2(9Z,11Z)/18:2(9Z,11Z)) (SMP0050414, PW051322)

Organism: Homo sapiens
Category: Disease

Summary
Cardiolipin (CL) is an important component of the inner mitochondrial membrane where it constitutes about 20% of the total lipid composition. It is essential for the optimal function of numerous enzymes that are involved in mitochondrial energy metabolism. (Wikipedia) Cardiolipin biosynthesis occurs mainly in the mitochondria, but there also exists an alternative synthesis route for CDP-diacylglycerol that takes place in the endoplasmic reticulum. This second route may supplement this pathway. All membrane-localized enzymes are coloured dark green in the image. First, dihydroxyacetone phosphate (or glycerone phosphate) from glycolysis is used by the cytosolic enzyme glycerol-3-phosphate dehydrogenase [NAD(+)] to synthesize sn-glycerol 3-phosphate. Second, the mitochondrial outer membrane enzyme glycerol-3-phosphate acyltransferase esterifies an acyl-group to the sn-1 position of sn-glycerol 3-phosphate to form 1-acyl-sn-glycerol 3-phosphate (lysophosphatidic acid or LPA). Third, the enzyme 1-acyl-sn-glycerol-3-phosphate acyltransferase converts LPA into phosphatidic acid (PA or 1,2-diacyl-sn-glycerol 3-phosphate) by esterifying an acyl-group to the sn-2 position of the glycerol backbone. PA is then transferred to the inner mitochondrial membrane to continue cardiolipin synthesis. Fourth, magnesium-dependent phosphatidate cytidylyltransferase catalyzes the conversion of PA into CDP-diacylglycerol. Fifth, CDP-diacylglycerol--glycerol-3-phosphate 3-phosphatidyltransferase synthesizes phosphatidylglycerophosphate (PGP). Sixth, phosphatidylglycerophosphatase and protein-tyrosine phosphatase dephosphorylates PGP to form phosphatidylglycerol (PG). Last, cardiolipin synthase catalyzes the synthesis of cardiolipin by transferring a phosphatidyl group from a second CDP-diacylglycerol to PG. It requires a divalent metal cation cofactor. Newly synthesized cardiolipins undergo remodeling, a process carried out by the enzyme tafazzin. A mutated tafazzin gene disrupts this post-synthetic remodeling and causes Barth syndrome (BTHS), an X-linked human disease (PMID: 16973164). BTHS patients seem to lack acyl specificity and consequently, many potential cardiolipin species can exist (PMID: 16226238).

Proteins
Phosphatidate cytidylyltransferase 2 (CDS2, O95674); Cardiolipin synthase (CRLS1, Q9UJA2); CDP-diacylglycerol--glycerol-3-phosphate 3-phosphatidyltransferase, mitochondrial (PGS1, Q32NB8); Glycerol-3-phosphate acyltransferase 1, mitochondrial (GPAM, Q9HCL2); Glycerol-3-phosphate dehydrogenase [NAD(+)], cytoplasmic (GPD1, P21695); Phosphatidylglycerophosphatase and protein-tyrosine phosphatase 1 (PTPMT1, Q8WUK0); 1-acyl-sn-glycerol-3-phosphate acyltransferase epsilon (AGPAT5, Q9NUQ2)

Metabolites
Anteisoheneicosanoyl-CoA; CDP-DG(18:2(9Z,11Z)/18:2(9Z,11Z)); CDP-DG(i-12:0/a-21:0); CL(i-12:0/a-21:0/18:2(9Z,11Z)/18:2(9Z,11Z)); Coenzyme A; Cytidine monophosphate; Cytidine triphosphate; Dihydroxyacetone phosphate; Glycerol 3-phosphate; Hydrogen Ion; Isododecanoyl-CoA; LPA(i-12:0/0:0); NAD; NADH; PA(i-12:0/a-21:0); PG(i-12:0/a-21:0); PGP(i-12:0/a-21:0); Phosphate; Pyrophosphate; Water

Reactions
1. NADH + Dihydroxyacetone phosphate + Hydrogen Ion => NAD + Glycerol 3-phosphate; catalysed by Glycerol-3-phosphate dehydrogenase [NAD(+)], cytoplasmic (GPD1)
2. Isododecanoyl-CoA + Glycerol 3-phosphate => Coenzyme A + LPA(i-12:0/0:0); catalysed by Glycerol-3-phosphate acyltransferase 1, mitochondrial (GPAM)
3. LPA(i-12:0/0:0) + Anteisoheneicosanoyl-CoA => Coenzyme A + PA(i-12:0/a-21:0); catalysed by 1-acyl-sn-glycerol-3-phosphate acyltransferase epsilon (AGPAT5)
4. Cytidine triphosphate + PA(i-12:0/a-21:0) => CDP-DG(i-12:0/a-21:0) + Pyrophosphate; catalysed by Phosphatidate cytidylyltransferase 2 (CDS2); EC 2.7.7.41
5. CDP-DG(i-12:0/a-21:0) + Glycerol 3-phosphate => Cytidine monophosphate + PGP(i-12:0/a-21:0); catalysed by CDP-diacylglycerol--glycerol-3-phosphate 3-phosphatidyltransferase, mitochondrial (PGS1); EC 2.7.8.5
6. Water + PGP(i-12:0/a-21:0) => Phosphate + PG(i-12:0/a-21:0); catalysed by Phosphatidylglycerophosphatase and protein-tyrosine phosphatase 1 (PTPMT1)
7. CDP-DG(18:2(9Z,11Z)/18:2(9Z,11Z)) + PG(i-12:0/a-21:0) => Cytidine monophosphate + CL(i-12:0/a-21:0/18:2(9Z,11Z)/18:2(9Z,11Z)); catalysed by Cardiolipin synthase (CRLS1)

Linked pathways
Glycolysis via Dihydroxyacetone phosphate

References
PMID 16678169, PMID 21173190, PMID 22409430, PMID 18238778, PMID 16460752, PMID 24549054, PMID 7772607, PMID 14702039, PMID 17974005